One subsystem of GCA_030284685.1 (dienerlab/2026_strain_course), a genome-scale metabolic model of an organism or community that the file does not name: 20 reactions and 4 genes.

1. Ethanol:NAD+ oxidoreductase, EC 1.1.1.1
   NAD + Ethanol <-> H+ + NADH + Acetaldehyde  (cytosol)
   Genes: JASUZV010000001_1_28 or JASUZV010000009_1_120

2. acetaldehyde:NAD+ oxidoreductase (CoA-acetylating), EC 1.2.1.10
   NAD + CoA + Acetaldehyde <-> H+ + NADH + Acetyl-CoA  (cytosol)
   Genes: JASUZV010000009_1_120

3. Glycerol:NAD+ oxidoreductase, EC 1.1.1.1
   NAD + Glycerol <-> H+ + NADH + D-Glyceraldehyde  (cytosol)
   Genes: JASUZV010000001_1_244 or JASUZV010000001_1_28 or JASUZV010000006_1_26 or JASUZV010000009_1_120

4. butanal:NAD+ oxidoreductase (CoA-acylating), EC 1.2.1.10
   NAD + CoA + Butanal <-> H+ + NADH + Butyryl-CoA  (cytosol)
   Genes: JASUZV010000009_1_120

5. Retinol:NAD+ oxidoreductase, EC 1.1.1.1
   NAD + Retinol <-> H+ + NADH + Retinal  (cytosol)
   Genes: JASUZV010000001_1_28 or JASUZV010000009_1_120

6. (R)-Mevalonate:NAD+ oxidoreductase, EC 1.1.1.1
   NADH + Mevaldate -> NAD + Mevalonic acid  (cytosol)
   Genes: JASUZV010000001_1_28 or JASUZV010000009_1_120

7. Propane-1,3-diol:NAD+ 1-oxidoreductase, EC 1.1.1.1
   H+ + NADH + Propanal <-> NAD + Optal  (cytosol)
   Genes: JASUZV010000001_1_28 or JASUZV010000009_1_120

8. Phenylethylalcohol:NAD+ oxidoreductase, EC 1.1.1.1
   NAD + 2-phenylethanol <-> H+ + NADH + alpha-Tolualdehyde  (cytosol)
   Genes: JASUZV010000001_1_28 or JASUZV010000009_1_120

9. 4-Hydroxyphenylethanol:NAD+ oxidoreductase, EC 1.1.1.1
   NAD + Tyrosol <-> H+ + NADH + 4-Hydroxyphenylacetaldehyde  (cytosol)
   Genes: JASUZV010000001_1_28 or JASUZV010000009_1_120

10. rxn03282, EC 1.1.1.1
   NAD + 5beta-Cholestane-3alpha,7alpha,26-triol <-> H+ + NADH + 3alpha,7alpha-Dihydroxy-5beta-cholestan-26-al  (cytosol)
   Genes: JASUZV010000001_1_28 or JASUZV010000009_1_120

11. 3,4-Dihydroxyphenylethyleneglycol:NAD+ oxidoreductase, EC 1.1.1.1
   NAD + 3,4-Dihydroxyphenylethyleneglycol <-> H+ + NADH + 3,4-Dihydroxymandelaldehyde  (cytosol)
   Genes: JASUZV010000001_1_28 or JASUZV010000009_1_120

12. 3-Methylbutanol:NAD(P) oxidoreductase, EC 1.1.1.1
   NAD + Isoamyl alcohol <-> H+ + NADH + 3-Methylbutanal  (cytosol)
   Genes: JASUZV010000001_1_28 or JASUZV010000009_1_120

13. 1-hydroxymethylnaphthalene:NAD+ oxidoreductase, EC 1.1.1.1
   NAD + 1-Naphthalenemethanol <-> H+ + NADH + 1-Naphthaldehyde  (cytosol)
   Genes: JASUZV010000001_1_28 or JASUZV010000009_1_120

14. (2-naphthyl)methanol:NAD+ oxidoreductase, EC 1.1.1.1
   NAD + (2-Naphthyl)methanol <-> H+ + NADH + 2-Naphthaldehyde  (cytosol)
   Genes: JASUZV010000001_1_28 or JASUZV010000009_1_120

15. Trichloroethanol:NAD+ oxidoreductase, EC 1.1.1.1
   H+ + NADH + Chloral hydrate -> H2O + NAD + Trichloroethanol  (cytosol)
   Genes: JASUZV010000001_1_28 or JASUZV010000009_1_120

16. alcophosphamide:NAD+ oxidoreductase, EC 1.1.1.1
   H+ + NADH + Aldophosphamide <-> NAD + Alcophosphamide  (cytosol)
   Genes: JASUZV010000001_1_28 or JASUZV010000009_1_120

17. 2-phenyl-1,3-propanediol monocarbamate:NAD+ oxidoreductase, EC 1.1.1.1
   NAD + 2-Phenyl-1,3-propanediol monocarbamate <-> H+ + NADH + 3-Carbamoyl-2-phenylpropionaldehyde  (cytosol)
   Genes: JASUZV010000001_1_28 or JASUZV010000009_1_120

18. 4-hydroxy-5-phenyltetrahydro-1,3-oxazin-2-one:NAD+ oxidoreductase, EC 1.1.1.1
   NAD + 4-Hydroxy-5-phenyltetrahydro-1,3-oxazin-2-one <-> H+ + NADH + 5-Phenyl-1,3-oxazinane-2,4-dione  (cytosol)
   Genes: JASUZV010000001_1_28 or JASUZV010000009_1_120

19. trans-3-Chloro-2-propene-1-ol:NAD+ oxidoreductase, EC 1.1.1.1
   NAD + trans-3-Chloro-2-propene-1-ol <-> H+ + NADH + 3-Chloroallyl aldehyde  (cytosol)
   Genes: JASUZV010000001_1_28 or JASUZV010000009_1_120

20. cis-3-Chloro-2-propene-1-ol:NAD+ oxidoreductase, EC 1.1.1.1
   NAD + cis-3-Chloro-2-propene-1-ol <-> H+ + NADH + cis-3-Chloroallyl aldehyde  (cytosol)
   Genes: JASUZV010000001_1_28 or JASUZV010000009_1_120

Genes: JASUZV010000009_1_120, JASUZV010000001_1_28, JASUZV010000001_1_244, JASUZV010000006_1_26

Subsystem: ethanol degradation I